A KEGG organism pathway
Organism: Bacillus sp. 1NLA3E (Prokaryotes > Bacteria > Bacilli > Bacillus)
The steps and any description are KEGG's general ones. This genome's genes are matched to them by orthology.

[Reaction sequence 1]
(1) Chorismate <=> Isochorismate (R01717, EC 5.4.4.2). Catalysed by menaquinone-specific isochorismate synthase: B1NLA3E_17855.
(2) Isochorismate => 2-Succinyl-5-enolpyruvyl-6-hydroxy-3-cyclohexene-1-carboxylate. Isochorismate + 2-Oxoglutarate <=> 2-Succinyl-5-enolpyruvyl-6-hydroxy-3-cyclohexene-1-carboxylate + CO2 (R08165, EC 2.2.1.9). Catalysed by 2-succinyl-5-enolpyruvyl-6-hydroxy-3-cyclohexene-1-carboxylate synthase: B1NLA3E_17850.
(3) 2-Succinyl-5-enolpyruvyl-6-hydroxy-3-cyclohexene-1-carboxylate => (1R,6R)-6-Hydroxy-2-succinylcyclohexa-2,4-diene-1-carboxylate. 2-Succinyl-5-enolpyruvyl-6-hydroxy-3-cyclohexene-1-carboxylate <=> (1R,6R)-6-Hydroxy-2-succinylcyclohexa-2,4-diene-1-carboxylate + Pyruvate (R08166, EC 4.2.99.20). Catalysed by 2-succinyl-6-hydroxy-2,4-cyclohexadiene-1-carboxylate synthase: B1NLA3E_17845.
(4) (1R,6R)-6-Hydroxy-2-succinylcyclohexa-2,4-diene-1-carboxylate => 2-Succinylbenzoate. 2-Succinylbenzoate + H2O <=> (1R,6R)-6-Hydroxy-2-succinylcyclohexa-2,4-diene-1-carboxylate (R04031, EC 4.2.1.113). Catalysed by o-succinylbenzoate synthase: B1NLA3E_10940, B1NLA3E_17830.
(5) 2-Succinylbenzoate => 2-Succinylbenzoyl-CoA. ATP + 2-Succinylbenzoate + CoA <=> AMP + Diphosphate + 2-Succinylbenzoyl-CoA (R04030, EC 6.2.1.26). Catalysed by o-succinylbenzoate---CoA ligase: B1NLA3E_17835.
(6) 2-Succinylbenzoyl-CoA <=> 1,4-Dihydroxy-2-naphthoyl-CoA. 2-Succinylbenzoyl-CoA <=> 1,4-Dihydroxy-2-naphthoyl-CoA + H2O (R07263, EC 4.1.3.36). Catalysed by naphthoate synthase: B1NLA3E_17840.
(7) 1,4-Dihydroxy-2-naphthoyl-CoA => 1,4-Dihydroxy-2-naphthoate. 1,4-Dihydroxy-2-naphthoyl-CoA + H2O <=> 1,4-Dihydroxy-2-naphthoate + CoA (R07262, EC 3.1.2.28). Catalysed by 1,4-dihydroxy-2-naphthoyl-CoA hydrolase: B1NLA3E_18575.
(8) 1,4-Dihydroxy-2-naphthoate + all-trans-Polyprenyl diphosphate => Demethylmenaquinol. all-trans-Polyprenyl diphosphate + 1,4-Dihydroxy-2-naphthoate <=> Demethylmenaquinol + Diphosphate + CO2 (R10757, EC 2.5.1.74). Catalysed by 1,4-dihydroxy-2-naphthoate polyprenyltransferase: B1NLA3E_17865.
(9) Demethylmenaquinol => Menaquinol. Demethylmenaquinol + S-Adenosyl-L-methionine <=> Menaquinol + S-Adenosyl-L-homocysteine (R09736, EC 2.1.1.163). Catalysed by demethylmenaquinone methyltransferase / 2-methoxy-6-polyprenyl-1,4-benzoquinol methylase: ubiE (B1NLA3E_14810).

[Further reactions]
* 2-Methoxy-6-all-trans-polyprenyl-1,4-benzoquinol => 5-Methoxy-2-methyl-3-(all-trans-polyprenyl)benzene-1,4-diol. S-Adenosyl-L-methionine + 2-Methoxy-6-all-trans-polyprenyl-1,4-benzoquinol <=> S-Adenosyl-L-homocysteine + 5-Methoxy-2-methyl-3-(all-trans-polyprenyl)benzene-1,4-diol (R09737, EC 2.1.1.201). Catalysed by demethylmenaquinone methyltransferase / 2-methoxy-6-polyprenyl-1,4-benzoquinol methylase: ubiE.
* Phylloquinone => Phylloquinol. Phylloquinone + NADH + H+ <=> Phylloquinol + NAD+ (R03816, EC 1.6.5.2). Catalysed by NAD(P)H dehydrogenase (quinone): B1NLA3E_09810; NAD(P)H dehydrogenase (quinone): B1NLA3E_05035, B1NLA3E_13465.
* Menaquinone => Menaquinol. Menaquinone + H+ + NADH <=> Menaquinol + NAD+ (R02964, EC 1.6.5.2). Catalysed by NAD(P)H dehydrogenase (quinone): B1NLA3E_09810; NAD(P)H dehydrogenase (quinone): B1NLA3E_05035, B1NLA3E_13465.
* 2-Polyprenyl-6-methoxy-1,4-benzoquinone + S-Adenosyl-L-methionine <=> 2-Polyprenyl-3-methyl-6-methoxy-1,4-benzoquinone + S-Adenosyl-L-homocysteine (R08774). Catalysed by demethylmenaquinone methyltransferase / 2-methoxy-6-polyprenyl-1,4-benzoquinol methylase: ubiE.

This pathway is Ubiquinone and other terpenoid-quinone biosynthesis - Bacillus sp. 1NLA3E.
KEGG pathway baci00130
Class: Metabolism > Metabolism of cofactors and vitamins

[Modules complete in this genome]
* Menaquinone biosynthesis, chorismate (+ polyprenyl-PP) => menaquinol (M00116)
